One subsystem of 888746.3 (emmamglass/ProbioticsAndWomensHealth), a genome-scale metabolic model of Streptococcus peroris ATCC 700780: 6 reactions and 10 genes.
The model file names no subsystems; reactions are grouped by the subsystem or pathway that their identifiers have in BiGG, VMH, KEGG or MetaCyc, so a group may be only a fragment of its pathway.
Gene identifiers with a prefix, such as stv:V470_03130, appear to be sequence matches in KEGG and can belong to other species.

1. Hexokinase, EC 2.7.1.1, 2.7.1.2
   D-Glucose + ATP <=> D-glucose-6-phosphate + ADP + H+  (cytosol)
   Genes: stv:V470_03130 or myl:C3E77_01360 or sui:SSUJS14_0202 or fmo:C4N19_01680 or upi:EJG51_007175

2. Myo-Inositol-1(Or 4)-Monophosphatase, EC 3.1.3.25
   Inositol 3-phosphate + H2O => Phosphate + L-Inositol  (cytosol)
   Genes: stv:V470_03305

3. Dttp:Alpha-D-Glucose-1-Phosphate Thymidylyltransferase, EC 2.7.7.24
   Glucose-1-phosphate + TTP <=> PPi + dTDPglucose  (cytosol)
   Genes: sne:SPN23F03330

4. Dtdp-Glucose 4,6-Dehydratase, EC 4.2.1.46
   dTDPglucose => H2O + dTDP-4-oxo-6-deoxy-D-glucose  (cytosol)
   Genes: spd:SPD_0330

5. dTDP-4-dehydro-6-deoxy-D-glucose 3,5-epimerase, EC 5.1.3.13
   dTDP-4-oxo-6-deoxy-D-glucose <=> dTDP-4-oxo-L-rhamnose  (cytosol)
   Genes: spx:SPG_0326

6. Dtdp-4-Dehydrorhamnose Reductase, EC 1.1.1.133
   NADPH + H+ + dTDP-4-oxo-L-rhamnose <=> dTDP-rhamnose + NADP  (cytosol)
   Genes: spd:SPD_0331

Genes: spx:SPG_0326, stv:V470_03130, myl:C3E77_01360, sui:SSUJS14_0202, fmo:C4N19_01680, upi:EJG51_007175, spd:SPD_0331, spd:SPD_0330, stv:V470_03305, sne:SPN23F03330

Subsystem: Streptomycin biosynthesis